One subsystem of Bdivergens1802A (maureencarey/paradigm), a genome-scale metabolic model of an organism or community that the file does not name: 11 reactions.
The model file names no subsystems; reactions are grouped by the subsystem or pathway that their identifiers have in BiGG, VMH, KEGG or MetaCyc, so a group may be only a fragment of its pathway.

- 2 H2O + Threonyl-Asparaginyl-Tyrosine → L-Asparagine + L-Threonine + L-Tyrosine in the cytoplasm. Metabolism (Formation/Degradation) of ThrAsntyr, no gene assigned.
- 2 H2O + Valyl-Leucyl-Phenylalanine → L-Leucine + L-Phenylalanine + L-Valine in the cytoplasm. Metabolism (Formation/Degradation) of ValLeuPhe, no gene assigned.
- Glutaminyl-Tyrosyl-Leucine + 2 H2O → L-Glutamine + L-Leucine + L-Tyrosine in the cytoplasm. Metabolism (Formation/Degradation) of GlntyrLeu, no gene assigned.
- Arginyl-Seryl-Serine + 2 H2O → L-Arginine + 2 L-Serine in the cytoplasm. Metabolism (Formation/Degradation) of ArgSerSer, no gene assigned.
- 2 H2O + Isolecyl-Prolyl-Lysine → L-Isoleucine + L-Lysine + L-Proline in the cytoplasm. Metabolism (Formation/Degradation) of IleProLys, no gene assigned.
- 2 H2O + Isoleucyl-Asparaginyl-Histidine → L-Asparagine + L-Histidine + L-Isoleucine in the cytoplasm. Metabolism (Formation/Degradation) of IleAsnHis, no gene assigned.
- 2 H2O + Threonyl-Threonyl-Arginine → L-Arginine + 2 L-Threonine in the cytoplasm. Metabolism (Formation/Degradation) of ThrThrArg, no gene assigned.
- 2 H2O + Lysyl-Lysyl-Lysine → 3 L-Lysine in the cytoplasm. Metabolism (Formation/Degradation) of LysLysLys, no gene assigned.
- 2 H2O + Valyl-Histidyl-Asparagine → L-Asparagine + L-Histidine + L-Valine in the cytoplasm. Metabolism (Formation/Degradation) of ValHisAsn, no gene assigned.
- 2 H2O + Histidyl-Lysyl-Threonine → L-Histidine + L-Lysine + L-Threonine in the cytoplasm. Metabolism (Formation/Degradation) of HisLysThr, no gene assigned.
- 2 H2O + Leucyl-Leucyl-Tryptophan → 2 L-Leucine + L-Tryptophan in the cytoplasm. Metabolism (Formation/Degradation) of LeuLeuTrp, no gene assigned.

Subsystem: Peptide metabolism